AGORA2 Klebsiella pneumoniae subsp pneumoniae KPNIH11: Nucleotide sugar metabolism
Organism: Klebsiella pneumoniae subsp pneumoniae KPNIH11
6 reactions and 17 genes.
Reactions are grouped by the subsystem they have in other AGORA2 strains.

1. GTP:alpha-D-glucose-1-phosphate guanylyltransferase
   D-Glucose 1-phosphate + GTP + H+ → GDP-glucose + Diphosphate  (cytoplasm)
   Genes: WP_002898180.1 or KPNIH11_RS20395

2. CDP-3,6-dideoxy-D-glucose 2-epimerase
   CDP-3,6-dideoxy-D-glucose ⇌ CDP-3,6-dideoxy-D-mannose  (cytoplasm)
   Genes: WP_002883297.1 or KPNIH11_RS06605

3. ADP:glucose-1-phosphate adenylyltransferase
   ADP + D-Glucose 1-phosphate + H+ ⇌ ADP alpha-D-glucoside(2-) + phosphate  (cytoplasm)
   Genes: WP_002915159.1

4. Glucose-1-Phosphate Thymidylyltransferase, EC 2.7.7.24
   dTTP + D-Glucose 1-phosphate + H+ → dTDP-glucose(2-) + Diphosphate  (cytoplasm)
   Genes: KPNIH11_RS01530 or WP_002883307.1 or KPNIH11_RS06620 or WP_004152486.1
   MetaNetX MNXR69063

5. DTDPglucose 4, 6-Dehydratase, EC 4.2.1.46
   dTDP-glucose(2-) → dTDP-4-dehydro-6-deoxy-alpha-D-glucose(2-) + H2O  (cytoplasm)
   Genes: KPNIH11_RS01525 or KPNIH11_RS01550 or WP_004152487.1 or KPNIH11_RS06615 or KPNIH11_RS01075 or WP_002883303.1
   MetaNetX MNXR5009

6. ATP:D-ribose-5-phosphate 1-phosphotransferase
   ATP + alpha-D-Ribose 5-phosphate ⇌ ADP + H+ + D-Ribose 1,5-bisphosphate  (cytoplasm)
   Genes: WP_002910100.1 or KPNIH11_RS14995